Androgen metabolism in Homo sapiens
Subsystem of Generic genome-scale metabolic model of Homo sapiens (QuantitativeBiology/ai-hackathon-humangem), a genome-scale metabolic model of Homo sapiens. It holds 36 reactions and 22 genes.

1. cytochrome P450 (pregnenolone) (MAR01945), EC 1.14.14.19
   H+ + NADPH + O2 + pregnenolone → 17alpha-hydroxypregnenolone + H2O + NADP+  (endoplasmic reticulum)
   Genes: CYP17A1
   MetaNetX MNXR102253

2. cytochrome P450 (17alpha-hydroxypregnenolone) (MAR01960), EC 1.14.99.-
   17alpha-hydroxypregnenolone + NADPH + O2 ⇌ acetate + dehydroepiandrosterone + H2O + NADP+  (endoplasmic reticulum)
   Genes: CYP17A1
   Evidence: PMID 7578007, 10049998, 7578007, 10049998
   MetaNetX MNXR102255

3. dehydroepiandrosterone:NAD+ oxidoreductase (MAR01968), EC 1.1.1.145
   dehydroepiandrosterone + NAD+ → 5-androstene-3,17-dione + H+ + NADH  (endoplasmic reticulum)
   Genes: HSD3B1 or HSD3B2
   Rhea 43932; KEGG R09957; MetaNetX MNXR150714

4. steroid Delta-isomerase (5-androstene-3,17-dione) (MAR01971), EC 5.3.3.1
   5-androstene-3,17-dione + H+ + NAD+ → 4-androstene-3,17-dione + NADH  (endoplasmic reticulum)
   Genes: HSD3B1 or HSD3B2
   Evidence: PMID 2243100, 9536209
   MetaNetX MNXR158465

5. testosterone:NADP+ 17-oxidoreductase (MAR01974), EC 1.1.1.62, 1.1.1.64
   4-androstene-3,17-dione + H+ + NADPH → NADP+ + testosterone  (endoplasmic reticulum)
   Genes: HSD17B6 or HSD17B1 or HSD17B3 or HSD17B7 or HSD17B12 or AKR1C3 or HSD17B11
   Evidence: PMID 10049998
   Rhea 14981; KEGG R01838; MetaNetX MNXR145250

6. dihydrotestosterone:NADP+ delta4-oxidoreductase (MAR01977), EC 1.3.1.22
   H+ + NADPH + testosterone → 5-alpha-dihydrotestosterone + NADP+  (endoplasmic reticulum)
   Genes: SRD5A3 or SRD5A1 or SRD5A2
   Evidence: PMID 2339109, 1944596, 9208814, 17986282, 9536209
   Rhea 50820; KEGG R02497; MetaNetX MNXR146460

7. 3beta-hydroxy-Delta(5)-steroid dehydrogenase (5-alpha-dihydrotestosterone) (MAR02024), EC 1.1.1.145
   5-alpha-dihydrotestosterone + NADH ⇌ androstenediol + H+ + NAD+  (endoplasmic reticulum)
   Genes: HSD3B1 or HSD3B2
   Evidence: PMID 11134149, 10487690
   MetaNetX MNXR103793

8. Steryl-Sulfatase (MAR03601), EC 3.1.6.2
   5-alpha-dihydrotestosterone + H+ + sulfate ⇌ 5alpha-dihydrotestosterone-sulfate + H2O  (endoplasmic reticulum)
   Genes: STS
   Evidence: PMID 11886493
   MetaNetX MNXR162509

9. 5alpha-androstane-3,17-dione:NADP+ delta4-oxidoreductase (MAR02015), EC 1.3.1.22
   4-androstene-3,17-dione + H+ + NADPH ⇌ 5alpha-androstane-3,17-dione + NADP+  (endoplasmic reticulum)
   Genes: SRD5A3 or SRD5A1 or SRD5A2
   Rhea 50816; KEGG R10242; MetaNetX MNXR104531

10. Androsterone:NAD+ oxidoreductase (MAR02017), EC 1.1.1.209, 1.1.1.213, 1.1.1.50
   5alpha-androstane-3,17-dione + H+ + NADH → androsterone + NAD+  (endoplasmic reticulum)
   Genes: AKR1C2 or AKR1C1 or AKR1C3 or AKR1C4
   Rhea 20381; KEGG R02476; MetaNetX MNXR145254

11. Steryl-Sulfatase (MAR03603), EC 3.1.6.2
   androsterone + H+ + sulfate ⇌ androsterone sulfate + H2O  (endoplasmic reticulum)
   Genes: STS
   Evidence: PMID 2969800
   MetaNetX MNXR162510

12. Androsterone:NADP+ oxidoreductase (MAR02019), EC 1.1.1.209, 1.1.1.213, 1.1.1.50
   5alpha-androstane-3,17-dione + H+ + NADPH → androsterone + NADP+  (endoplasmic reticulum)
   Genes: AKR1C2 or AKR1C1 or AKR1C3 or AKR1C4
   Rhea 20377; KEGG R02477; MetaNetX MNXR145256

13. steroid sulfatase (androsterone sulfate) (MAR02020), EC 3.1.6.2
   androsterone sulfate + H2O ⇌ androsterone + H+ + sulfate  (cytosol)
   Genes: STS
   Evidence: PMID 2969800
   MetaNetX MNXR162510

14. steroid sulfatase (5-alpha-dihydrotestosterone) (MAR02025), EC 3.1.6.2
   5-alpha-dihydrotestosterone + H+ + sulfate ⇌ 5alpha-dihydrotestosterone-sulfate + H2O  (cytosol)
   Genes: STS
   Evidence: PMID 11886493
   MetaNetX MNXR162509

15. 3Beta-Hydroxy-Delta5-Steroid Dehydrogenase (MAR03400), EC 1.1.1.145
   androstenediol + H+ + NAD+ ⇌ 5-alpha-dihydrotestosterone + NADH  (mitochondria)
   Genes: HSD3B1 or HSD3B2
   Evidence: PMID 10487690, 11134149
   MetaNetX MNXR103793

16. Steryl-Sulfatase (MAR03600), EC 3.1.6.2
   5-alpha-dihydrotestosterone + H+ + sulfate ⇌ 5alpha-dihydrotestosterone-sulfate + H2O  (lysosome)
   Genes: STS
   Evidence: PMID 11886493
   MetaNetX MNXR162509

17. Steryl-Sulfatase (MAR03602), EC 3.1.6.2
   androsterone + H+ + sulfate ⇌ androsterone sulfate + H2O  (lysosome)
   Genes: STS
   Evidence: PMID 2969800
   MetaNetX MNXR162510

18. cytochrome P450 (pregnenolone) (MAR01944), EC 1.14.14.19
   H+ + NADPH + O2 + pregnenolone → 17alpha-hydroxypregnenolone + H2O + NADP+  (cytosol)
   Genes: CYP17A1
   Evidence: PMID 10406467
   MetaNetX MNXR102253

19. cytochrome P450 (17alpha-hydroxypregnenolone) (MAR01958), EC 1.14.14.32
   17alpha-hydroxypregnenolone + 2 H+ + 2 NADPH + O2 → acetaldehyde + dehydroepiandrosterone + 2 H2O + 2 NADP+  (cytosol)
   Genes: CYP17A1
   Evidence: PMID 10406467, 9536209
   MetaNetX MNXR177935

20. dehydroepiandrosterone:NAD+ oxidoreductase (MAR01967), EC 1.1.1.145
   dehydroepiandrosterone + NAD+ → 5-androstene-3,17-dione + H+ + NADH  (cytosol)
   Genes: HSD3B1 or HSD3B2
   Rhea 43932; KEGG R09957; MetaNetX MNXR150714

21. steroid Delta-isomerase (5-androstene-3,17-dione) (MAR01970), EC 5.3.3.1
   5-androstene-3,17-dione + H+ + NAD+ → 4-androstene-3,17-dione + NADH  (cytosol)
   Genes: HSD3B1 or HSD3B2
   Evidence: PMID 2243100, 9536209
   MetaNetX MNXR158465

22. testosterone:NADP+ 17-oxidoreductase (MAR01973), EC 1.1.1.62, 1.1.1.64
   4-androstene-3,17-dione + H+ + NADPH → NADP+ + testosterone  (cytosol)
   Genes: HSD17B6 or HSD17B2 or HSD17B1 or HSD17B3 or HSD17B7 or AKR1C3 or HSD17B11 or HSD17B8
   Evidence: PMID 2197970, 8547185, 8075637, 9536209, 10049998
   Rhea 14981; KEGG R01838; MetaNetX MNXR145250

23. dihydrotestosterone:NADP+ delta4-oxidoreductase (MAR01976), EC 1.3.1.22
   H+ + NADPH + testosterone → 5-alpha-dihydrotestosterone + NADP+  (cytosol)
   Genes: SRD5A3 or SRD5A1 or SRD5A2
   Evidence: PMID 2339109, 1944596, 9208814, 17986282, 9536209
   Rhea 50820; KEGG R02497; MetaNetX MNXR146460

24. 3beta-Hydroxysteroid:NADP+ oxidoreductase (MAR01978), EC 1.1.1.50
   5-alpha-dihydrotestosterone + H+ + NADPH ⇌ 5alpha-androstane-3alpha,17beta-diol + NADP+  (cytosol)
   Genes: AKR1C4
   Evidence: PMID 11134149, 10487690
   Rhea 42116, 16297; KEGG R04344; MetaNetX MNXR192159

25. 3beta-hydroxy-Delta(5)-steroid dehydrogenase (5-alpha-dihydrotestosterone) (MAR02022), EC 1.1.1.145
   5-alpha-dihydrotestosterone + NADH ⇌ androstenediol + H+ + NAD+  (cytosol)
   Genes: HSD3B1 or HSD3B2
   Evidence: PMID 11134149, 10487690
   MetaNetX MNXR103793

26. 5alpha-androstane-3,17-dione:NADP+ delta4-oxidoreductase (MAR02014), EC 1.3.1.3, 1.3.99.6
   4-androstene-3,17-dione + H+ + NADPH ⇌ 5alpha-androstane-3,17-dione + NADP+  (cytosol)
   Genes: AKR1D1
   Rhea 50816; KEGG R10242; MetaNetX MNXR104531

27. Androsterone:NAD+ oxidoreductase (MAR02016), EC 1.1.1.209, 1.1.1.213, 1.1.1.50
   5alpha-androstane-3,17-dione + H+ + NADH → androsterone + NAD+  (cytosol)
   Genes: AKR1C2 or AKR1C1 or AKR1C3 or AKR1C4
   Rhea 20381; KEGG R02476; MetaNetX MNXR145254

28. Androsterone:NADP+ oxidoreductase (MAR02018), EC 1.1.1.209, 1.1.1.213, 1.1.1.50
   5alpha-androstane-3,17-dione + H+ + NADPH → androsterone + NADP+  (cytosol)
   Genes: AKR1C2 or AKR1C1 or AKR1C3 or AKR1C4
   Rhea 20377; KEGG R02477; MetaNetX MNXR145256

29. 3'-phosphoadenylylsulfate:alcohol sulfotransferase (MAR01969), EC 2.8.2.4
   dehydroepiandrosterone + PAPS → dehydroepiandrosterone sulfate + H+ + PAP  (cytosol)
   Genes: SULT1E1
   Evidence: PMID 7589785, 10049998
   Rhea 51216; KEGG R03405; MetaNetX MNXR173067

30. cytochrome P450 (17alpha-hydroxypregnenolone) (MAR01959), EC 1.14.99.-
   17alpha-hydroxypregnenolone + NADPH + O2 → acetate + dehydroepiandrosterone + H2O + NADP+  (cytosol)
   Genes: CYP17A1
   Evidence: PMID 7578007, 10049998, 7578007, 10049998
   MetaNetX MNXR102255

31. sulfotransferase (17alpha-hydroxypregnenolone) (MAR01962), EC 2.8.2.2
   17alpha-hydroxypregnenolone + PAPS → 17alpha-hydroxypregnenolone sulfate + H+ + PAP  (cytosol)
   Genes: SULT2B1
   Evidence: PMID 1606923, 10049998
   MetaNetX MNXR158464

32. steroid sulfatase (17alpha-hydroxypregnenolone sulfate) (MAR01963), EC 3.1.6.2
   17alpha-hydroxypregnenolone sulfate + H2O → 17alpha-hydroxypregnenolone + H+ + sulfate  (cytosol)
   Genes: STS
   Evidence: PMID 1606923, 10049998
   MetaNetX MNXR162452

33. 17alpha-Hydroxypregnenolone:NAD+ 3-oxidoreductase (MAR01982), EC 1.1.1.145
   17alpha-hydroxypregnenolone + NAD+ → H+ + NADH + pregn-5-ene-3,20-dione-17-ol  (cytosol)
   Genes: HSD3B1 or HSD3B2
   Evidence: PMID 2243100, 2770297, 1944309, 12832414
   MetaNetX MNXR123730

34. steroid Delta-isomerase (pregn-5-ene-3,20-dione-17-ol) (MAR01983), EC 5.3.3.1
   pregn-5-ene-3,20-dione-17-ol → 17alpha-hydroxyprogesterone  (cytosol)
   Genes: HSD3B1 or HSD3B2
   Evidence: PMID 2243100
   MetaNetX MNXR123731

35. 3'-phosphoadenylyl-sulfate:pregnenolone sulfotransferase (MAR01952), EC 2.8.2.2
   PAPS + pregnenolone → H+ + PAP + pregnenolone sulfate  (cytosol)
   Genes: SULT2B1
   Rhea 52356; KEGG R08978; MetaNetX MNXR173008

36. Pregnenolone-sulfate sulfohydrolase (MAR01953), EC 3.1.6.2
   H2O + pregnenolone sulfate → H+ + pregnenolone + sulfate  (cytosol)
   Genes: STS
   Evidence: PMID 10049998, 1606923
   KEGG R08942; MetaNetX MNXR104608

Genes: CYP17A1, SULT2B1, STS, HSD3B1, HSD3B2, SULT1E1, HSD17B6, HSD17B2, HSD17B1, HSD17B3, HSD17B7, AKR1C3, HSD17B11, HSD17B8, HSD17B12, SRD5A3, SRD5A1, SRD5A2, AKR1C4, AKR1D1, AKR1C2, AKR1C1